One subsystem of AGORA2 Staphylococcus epidermidis NIHLM021, a genome-scale metabolic model of Staphylococcus epidermidis NIHLM021, version 2.01: 23 reactions and 15 genes.

1. Carbamoyl-Phosphate Synthase (Glutamine-Hydrolysing), EC 6.3.5.5
   2 ATP + L-glutamine + H2O + Bicarbonate → 2 ADP + Carbamoyl phosphate + L-glutamate + 2 H+ + phosphate  (cytosol)
   Genes: 979212.3.134_1.peg or 979212.3.135_4.peg
   Rhea 18636; KEGG R00575; MetaNetX MNXR96485

2. aspartate carbamoyltransferase, EC 2.1.3.2
   L-aspartate + Carbamoyl phosphate → N-Carbamoyl-L-aspartate + H+ + phosphate  (cytosol)
   Genes: 979212.3.137_5.peg
   Rhea 20016; KEGG R01397; MetaNetX MNXR96080

3. Dihydroorotase, EC 3.5.2.3
   (S)-dihydroorotate + H2O ⇌ N-Carbamoyl-L-aspartate + H+  (cytosol)
   Genes: 979212.3.136_6.peg
   Rhea 24299; KEGG R01993; MetaNetX MNXR97428

4. CTP Synthase (Glutamine), EC 6.3.4.2
   ATP + L-glutamine + H2O + UTP → ADP + CTP + L-glutamate + 2 H+ + phosphate  (cytosol)
   Genes: 979212.3.2193_19.peg
   Rhea 26429; KEGG R00573; MetaNetX MNXR96945

5. dihydoorotic acid dehydrogenase (quinone8), EC 1.3.5.2
   (S)-dihydroorotate + Ubiquinone-8 → Orotate + Ubiquinol-8  (cytosol)
   Genes: 979212.3.1150_7.peg
   MetaNetX MNXR68704

6. Orotidine-5-phosphate pyrophosphate phosphoribosyltransferase, EC 2.4.2.10
   Orotate + 5-Phospho-alpha-D-ribose 1-diphosphate → Orotidine 5-phosphate + Diphosphate  (cytosol)
   Genes: 979212.3.132_13.peg
   MetaNetX MNXR69599

7. Orotidine-5-Phosphate Decarboxylase, EC 4.1.1.23
   H+ + Orotidine 5-phosphate → CO2 + UMP  (cytosol)
   Genes: 979212.3.133_14.peg
   Rhea 11599; KEGG R00965; MetaNetX MNXR102190

8. dihydroorotic acid (menaquinone-8), EC 1.3.5.2
   (S)-dihydroorotate + Menaquinone 8 → Menaquinol 8 + Orotate  (cytosol)
   Genes: 979212.3.1150_7.peg
   MetaNetX MNXR26702

9. Uridine Kinase (ATP:Uridine), EC 2.7.1.213, 2.7.1.48
   ATP + Uridine → ADP + H+ + UMP  (cytosol)
   Genes: HMPREF9982_RS03260 or udk
   KEGG R00964; MetaNetX MNXR105162

10. cytidine kinase (dCTP:Cytidine), EC 2.7.1.48
   Cytidine + dCTP → CMP + dCDP + H+  (cytosol)
   Genes: HMPREF9982_RS03260
   MetaNetX MNXR73903

11. cytidine kinase (dUTP:Cytidine), EC 2.7.1.48
   Cytidine + dUTP → CMP + dUDP + H+  (cytosol)
   Genes: HMPREF9982_RS03260
   MetaNetX MNXR73904

12. cytidine kinase (dATP:Cytidine), EC 2.7.1.48
   Cytidine + dATP → CMP + dADP + H+  (cytosol)
   Genes: HMPREF9982_RS03260
   MetaNetX MNXR59265

13. cytidine kinase (dGTP:Cytidine), EC 2.7.1.48
   Cytidine + dGTP → CMP + dGDP + H+  (cytosol)
   Genes: HMPREF9982_RS03260
   MetaNetX MNXR73843

14. cytidine kinase (dTTP:Cytidine), EC 2.7.1.48
   Cytidine + dTTP → CMP + dTDP + H+  (cytosol)
   Genes: HMPREF9982_RS03260
   MetaNetX MNXR73844

15. uridine kinase (GTP:Uridine), EC 2.7.1.48
   GTP + Uridine → GDP + H+ + UMP  (cytosol)
   Genes: HMPREF9982_RS03260 or udk
   KEGG R00968; MetaNetX MNXR105163

16. uridine kinase (ITP:Uridine), EC 2.7.1.48
   ITP(3-) + Uridine → H+ + IDP(3-) + UMP  (cytosol)
   Genes: HMPREF9982_RS03260 or udk
   KEGG R00970; MetaNetX MNXR105164

17. uridine kinase (UTP:Uridine), EC 2.7.1.48
   Uridine + UTP → H+ + UDP + UMP  (cytosol)
   Genes: HMPREF9982_RS03260
   MetaNetX MNXR73712

18. uridine kinase (dCTP:Uridine), EC 2.7.1.48
   dCTP + Uridine → dCDP + H+ + UMP  (cytosol)
   Genes: HMPREF9982_RS03260
   MetaNetX MNXR73895

19. uridine kinase (dUTP:Uridine), EC 2.7.1.48
   dUTP + Uridine → dUDP + H+ + UMP  (cytosol)
   Genes: HMPREF9982_RS03260
   MetaNetX MNXR73896

20. uridine kinase (dATP:Uridine), EC 2.7.1.48
   dATP + Uridine → dADP + H+ + UMP  (cytosol)
   Genes: HMPREF9982_RS03260
   MetaNetX MNXR59266

21. uridine kinase (dGTP:Uridine), EC 2.7.1.48
   dGTP + Uridine → dGDP + H+ + UMP  (cytosol)
   Genes: HMPREF9982_RS03260
   MetaNetX MNXR73814

22. uridine kinase (dTTP:Uridine), EC 2.7.1.48
   dTTP + Uridine → dTDP + H+ + UMP  (cytosol)
   Genes: HMPREF9982_RS03260
   MetaNetX MNXR73845

23. yUMP synthetase, EC 4.2.1.70
   alpha-D-Ribose 5-phosphate + uracil ⇌ H2O + Pseudouridine 5-phosphate  (cytosol)
   Genes: (HMPREF9982_RS05240 and HMPREF9982_RS11380) or (unknown gene and HMPREF9982_RS07535 and unknown gene and HMPREF9982_RS11025 and unknown gene and HMPREF9982_RS04670)
   MetaNetX MNXR70083

Genes: 979212.3.137_5.peg, 979212.3.134_1.peg, 979212.3.135_4.peg, 979212.3.2193_19.peg, 979212.3.1150_7.peg, 979212.3.136_6.peg, 979212.3.133_14.peg, 979212.3.132_13.peg, HMPREF9982_RS03260, udk, HMPREF9982_RS05240, HMPREF9982_RS11380, HMPREF9982_RS07535, HMPREF9982_RS11025, HMPREF9982_RS04670

Subsystem: Pyrimidine synthesis